Path2Models BMID000000140384: Chlorocyclohexane and chlorobenzene degradation
Organism: Mycobacterium africanum (strain GM041182)
13 reactions and 8 genes.
The model assigns no subsystems; reactions are grouped by the KEGG pathway of their KEGG reaction, so a group may be only a fragment of its pathway. Arrows are two-way because the pipeline did not curate directions.

1. 4-carboxymethylenebut-2-en-4-olide lactonohydrolase (MNXR60298_i), EC 3.1.1.45
   H2O + trans-dienelactone <-> H(+) + maleylacetate  (intracellular)
   Genes: MAF_20690 or MAF_27700

2. 4-Carboxymethylenebut-2-en-4-olide lactonohydrolase (MNXR10798_i), EC 3.1.1.45
   H2O + 4-carboxylatomethylenebut-2-en-4-olide <-> H(+) + maleylacetate  (intracellular)
   Genes: MAF_20690 or MAF_27700

3. 4-carboxymethylenebut-2-en-4-olide lactonohydrolase (MNXR60296_i), EC 3.1.1.45
   H2O + 2,5-dichloro-trans-dienelactone <-> H(+) + 2,5-dichloro-4-oxohex-2-enedioate(2-)  (intracellular)
   Genes: MAF_20690 or MAF_27700

4. beta-hexachlorocyclohexane halidohydrolase (MNXR12293_i), EC 3.8.1.5
   H2O + beta-hexachlorocyclohexane <-> H(+) + Cl(-) + beta-2,3,4,5,6-Pentachlorocyclohexanol  (intracellular)
   Genes: MAF_18550 or MAF_23030 or MAF_25960

5. beta-2,3,4,5,6-Pentachlorocyclohexanol halidohydrolase (MNXR12865_i), EC 3.8.1.5
   H2O + beta-2,3,4,5,6-Pentachlorocyclohexanol <-> H(+) + Cl(-) + beta-2,3,5,6-Tetrachloro-1,4-cyclohexanediol  (intracellular)
   Genes: MAF_18550 or MAF_23030 or MAF_25960

6. 1,3,4,6-tetrachloro-1,4-cyclohexadiene chlorohydrolase (MNXR12857_i), EC 3.8.1.5
   H2O + (3R,6R)-1,3,4,6-tetrachlorocyclohexa-1,4-diene <-> H(+) + 2,4,5-trichlorocyclohexa-2,5-dien-1-ol + Cl(-)  (intracellular)
   Genes: MAF_18550 or MAF_23030 or MAF_25960 or MetaCyc_GJCK_1871_MONOMER or MetaCyc_GJCK_2316_MONOMER or MetaCyc_GJCK_2615_MONOMER

7. R05370 (MNXR16047_i), EC 3.8.1.5
   H2O + 2,4,5-trichlorocyclohexa-2,5-dien-1-ol <-> H(+) + Cl(-) + 2,5-dichloro-2,5-cyclohexadiene-1,4-diol  (intracellular)
   Genes: MAF_18550 or MAF_23030 or MAF_25960 or MetaCyc_GJCK_1871_MONOMER or MetaCyc_GJCK_2316_MONOMER or MetaCyc_GJCK_2615_MONOMER

8. Chloroacetic acid halidohydrolase (MNXR9912_i), EC 3.8.1.10, 3.8.1.2, 3.8.1.3, 3.8.1.9
   H(+) + glycolate + Cl(-) <-> chloroacetate + H2O  (intracellular)

9. R05483 (MNXR16138_i)
   H(+) + 1,2,4-trichlorobenzene + Cl(-) <-> (3R,6R)-1,3,4,6-tetrachlorocyclohexa-1,4-diene  (intracellular)

10. R05484 (MNXR59860_i)
   2 H(+) + Cl(-) + 2,5-dichlorophenol <-> 2,4,5-trichlorocyclohexa-2,5-dien-1-ol  (intracellular)

11. R05511 (MNXR16163_i), EC 3.1.1.45
   H2O + cis-2-chloro-4-carboxylatomethylenebut-2-en-1,4-olide <-> H(+) + 2-chloromaleylacetate  (intracellular)
   Genes: MAF_20690 or MAF_27700

12. Protoanemonin lactonohydrolase (MNXR41907_i), EC 3.1.1.45
   H2O + protoanemonin <-> H(+) + cis-Acetylacrylate  (intracellular)
   Genes: MAF_20690 or MAF_27700

13. 2,3,5-trichlorodienelactone lactonohydrolase (MNXR61046_i), EC 3.1.1.45
   H2O + 2,3,5-Trichlorodienelactone <-> H(+) + 2,3,5-trichloromaleylacetic acid  (intracellular)
   Genes: MAF_20690 or MAF_27700

Genes: MAF_20690, MAF_27700, MAF_18550, MAF_23030, MAF_25960, MetaCyc_GJCK_1871_MONOMER, MetaCyc_GJCK_2316_MONOMER, MetaCyc_GJCK_2615_MONOMER